Fatty Acid Biosynthesis FASII in Nitrosomonas europaea ATCC 19718
Subsystem of Nitrosomonas_europaea_ATCC_19718_SEED_model (yw595/SEED), a genome-scale metabolic model of Nitrosomonas europaea ATCC 19718. It holds 33 reactions and 12 genes.

1. (3R)-3-Hydroxydecanoyl-[acyl-carrier-protein]:NADP+ oxidoreductase, EC 1.1.1.100
   NADP + (R)-3-Hydroxydecanoyl-[acyl-carrier protein] ⇌ NADPH + H+ + 3-oxodecanoyl-acp  (cytosol)
   Genes: peg.1581

2. (3R)-3-Hydroxybutanoyl-[acyl-carrier-protein] hydro-lyase, EC 2.3.1.85
   (R)-3-Hydroxydecanoyl-[acyl-carrier protein] ⇌ H2O + (2E)-Decenoyl-[acp]  (cytosol)
   Genes: peg.1639

3. Decanoyl-[acyl-carrier protein]:malonyl-CoA, EC 1.3.1.9
   NADH + H+ + (2E)-Decenoyl-[acp] → NAD + Decanoyl-ACP  (cytosol)
   Genes: peg.2106

4. Decanoyl-[acyl-carrier protein]:malonyl-[acyl-carrier-protein], EC 2.3.1.41
   H+ + Decanoyl-ACP + Malonyl-acyl-carrierprotein- → CO2 + 3-oxododecanoyl-acp + ACP  (cytosol)
   Genes: peg.1579 and peg.1583

5. (3R)-3-Hydroxydodecanoyl-[acyl-carrier-protein]:NADP+ oxidoreductase, EC 1.1.1.100
   NADP + D-3-Hydroxydodecanoyl-[acp] ⇌ NADPH + H+ + 3-oxododecanoyl-acp  (cytosol)
   Genes: peg.1581

6. CoA:apo-[acyl-carrier-protein] pantetheinephosphotransferase, EC 2.7.8.-, 2.7.8.7
   CoA + apo-ACP ⇌ Adenosine 3-5-bisphosphate + ACP  (cytosol)
   Genes: peg.2217

7. acetyl-CoA:[acyl-carrier-protein] S-acetyltransferase, EC 2.3.1.180
   Acetyl-CoA + ACP ⇌ CoA + Acetyl-ACP  (cytosol)
   Genes: peg.1579 and peg.1583

8. Acyl-[acyl-carrier-protein]:malonyl-[acyl-carrier-protein], EC 2.3.1.41
   H+ + Malonyl-acyl-carrierprotein- + Acetyl-ACP → CO2 + Acetoacetyl-ACP + ACP  (cytosol)
   Genes: peg.1579 and peg.1583

9. (3R)-3-Hydroxybutanoyl-[acyl-carrier protein]:NADP+ oxidoreductase, EC 1.1.1.100
   NADP + (R)-3-Hydroxybutanoyl-[acyl-carrier protein] ⇌ NADPH + H+ + Acetoacetyl-ACP  (cytosol)
   Genes: peg.1581

10. malonyl-ACP:[acyl-carrier-protein] transferase, EC 2.3.1.39
   Malonyl-CoA + ACP ⇌ CoA + Malonyl-acyl-carrierprotein-  (cytosol)
   Genes: peg.1580

11. butyryl-[acyl-carrier protein]:malonyl-[acyl-carrier-protein], EC 2.3.1.41
   H+ + Butyryl-ACP + Malonyl-acyl-carrierprotein- → CO2 + 3-Oxohexanoyl-[acp] + ACP  (cytosol)
   Genes: peg.1579 and peg.1583

12. (3R)-3-Hydroxyhexanoyl-[acyl-carrier-protein]:NADP+ oxidoreductase, EC 1.1.1.100
   NADP + D-3-Hydroxyhexanoyl-[acp] ⇌ NADPH + H+ + 3-Oxohexanoyl-[acp]  (cytosol)
   Genes: peg.1581

13. Tetradecanoyl-[acyl-carrier protein]:malonyl-[acyl-carrier-protein], EC 2.3.1.41
   H+ + Myristoyl-ACP + Malonyl-acyl-carrierprotein- → CO2 + 3-oxohexadecanoyl-acp + ACP  (cytosol)
   Genes: peg.1579 and peg.1583

14. (3R)-3-Hydroxypalmitoyl-[acyl-carrier-protein]:NADP+ oxidoreductase, EC 1.1.1.100
   NADP + R-3-hydroxypalmitoyl-acyl-carrierprotein- ⇌ NADPH + H+ + 3-oxohexadecanoyl-acp  (cytosol)
   Genes: peg.1581

15. hexanoyl-[acyl-carrier protein]:malonyl-[acyl-carrier-protein], EC 2.3.1.41
   H+ + Hexanoyl-ACP + Malonyl-acyl-carrierprotein- → CO2 + 3-oxooctanoyl-acp + ACP  (cytosol)
   Genes: peg.1579 and peg.1583

16. (3R)-3-Hydroxyoctanoyl-[acyl-carrier-protein]:NADP+ oxidoreductase, EC 1.1.1.100
   NADP + (R)-3-Hydroxyoctanoyl-[acyl-carrier protein] ⇌ NADPH + H+ + 3-oxooctanoyl-acp  (cytosol)
   Genes: peg.1581

17. dodecanoyl-[acyl-carrier-protein]:malonyl-[acyl-carrier-protein], EC 2.3.1.41
   H+ + Dodecanoyl-ACP + Malonyl-acyl-carrierprotein- → CO2 + 3-oxotetradecanoyl-acp + ACP  (cytosol)
   Genes: peg.1579 and peg.1583

18. (3R)-3-Hydroxytetradecanoyl-[acyl-carrier-protein]:NADP+, EC 1.1.1.100
   NADP + HMA ⇌ NADPH + H+ + 3-oxotetradecanoyl-acp  (cytosol)
   Genes: peg.1581

19. Octanoyl-[acyl-carrier protein]:malonyl-[acyl-carrier-protein], EC 2.3.1.41
   H+ + Octanoyl-ACP + Malonyl-acyl-carrierprotein- → CO2 + 3-oxodecanoyl-acp + ACP  (cytosol)
   Genes: peg.1579 and peg.1583

20. (3R)-3-Hydroxybutanoyl-[acyl-carrier-protein] hydro-lyase, EC 2.3.1.85
   D-3-Hydroxyhexanoyl-[acp] ⇌ H2O + (2E)-Hexenoyl-[acp]  (cytosol)
   Genes: peg.1639

21. Hexanoyl-[acyl-carrier protein]:malonyl-CoA, EC 1.3.1.9
   NADH + H+ + (2E)-Hexenoyl-[acp] → NAD + Hexanoyl-ACP  (cytosol)
   Genes: peg.2106

22. (3R)-3-Hydroxypalmitoyl-[acyl-carrier-protein] hydro-lyase, EC 2.3.1.85
   R-3-hydroxypalmitoyl-acyl-carrierprotein- ⇌ H2O + (2E)-Hexadecenoyl-[acp]  (cytosol)
   Genes: peg.1639

23. Hexadecanoyl-[acyl-carrier protein]:malonyl-CoA, EC 1.3.1.9
   NADH + H+ + (2E)-Hexadecenoyl-[acp] → NAD + hexadecanoyl-acp  (cytosol)
   Genes: peg.2106

24. (3R)-3-Hydroxybutanoyl-[acyl-carrier-protein] hydro-lyase, EC 4.2.1.58
   (R)-3-Hydroxybutanoyl-[acyl-carrier protein] ⇌ H2O + But-2-enoyl-[acyl-carrier protein]  (cytosol)
   Genes: peg.1639

25. Butyryl-[acyl-carrier protein]:malonyl-CoA, EC 1.3.1.9
   NADH + H+ + But-2-enoyl-[acyl-carrier protein] → NAD + Butyryl-ACP  (cytosol)
   Genes: peg.2106

26. (3R)-3-Hydroxypalmitoyl-[acyl-carrier-protein] hydro-lyase, EC 2.3.1.85
   HMA ⇌ H2O + (2E)-Tetradecenoyl-[acp]  (cytosol)
   Genes: peg.1639

27. Tetradecanoyl-[acyl-carrier protein]:malonyl-CoA, EC 1.3.1.9
   NADH + H+ + (2E)-Tetradecenoyl-[acp] → NAD + Myristoyl-ACP  (cytosol)
   Genes: peg.2106

28. (3R)-3-Hydroxybutanoyl-[acyl-carrier-protein] hydro-lyase, EC 2.3.1.85
   (R)-3-Hydroxyoctanoyl-[acyl-carrier protein] ⇌ H2O + (2E)-Octenoyl-[acp]  (cytosol)
   Genes: peg.1639

29. Octanoyl-[acyl-carrier protein]:malonyl-CoA, EC 1.3.1.9
   NADH + H+ + (2E)-Octenoyl-[acp] → NAD + Octanoyl-ACP  (cytosol)
   Genes: peg.2106

30. (3R)-3-Hydroxybutanoyl-[acyl-carrier-protein] hydro-lyase, EC 2.3.1.85
   D-3-Hydroxydodecanoyl-[acp] ⇌ H2O + (2E)-Dodecenoyl-[acp]  (cytosol)
   Genes: peg.1639

31. Dodecanoyl-[acyl-carrier protein]:malonyl-CoA, EC 1.3.1.9
   NADH + H+ + (2E)-Dodecenoyl-[acp] → NAD + Dodecanoyl-ACP  (cytosol)
   Genes: peg.2106

32. Acetyl-CoA:carbon-dioxide ligase (ADP-forming), EC 6.4.1.2
   Acetyl-CoA + Carboxybiotin-carboxyl-carrier protein ⇌ Malonyl-CoA + Holo-[carboxylase]  (cytosol)
   Genes: peg.673 and peg.993

33. biotin-carboxyl-carrier-protein:carbon-dioxide ligase (ADP-forming), EC 6.3.4.14
   ATP + H2CO3 + Holo-[carboxylase] ⇌ ADP + Phosphate + H+ + Carboxybiotin-carboxyl-carrier protein  (cytosol)
   Genes: peg.2350 and peg.632 and peg.633

Genes: peg.2106, peg.1579, peg.1583, peg.1581, peg.1639, peg.673, peg.993, peg.2217, peg.2350, peg.632, peg.633, peg.1580